One subsystem of 861.5 (emmamglass/Bacterial_Pathogens_GENRE_Database), a genome-scale metabolic model of Fusobacterium ulcerans: 7 reactions and 13 genes.
The model file names no subsystems; reactions are grouped by the subsystem or pathway that their identifiers have in BiGG, VMH, KEGG or MetaCyc, so a group may be only a fragment of its pathway.
Identifiers like nio:NITINOP_1542 are KEGG genes, often of other species, which seem to stand in for this genome's matching genes.

1. [Poly-N-Acetyl-D-Glucosaminyl-(1->4)-(N-Acetyl-D-Muramoylpentapeptide)]-Diphosphoundecaprenol:[N-Acetyl-D-Glucosaminyl-(1->4)-N-Acetyl-D-Muramoylpentapeptide]-Diphosphoundecaprenol Polysaccharidetransferase, EC 2.4.1.129
   Bactoprenyl diphosphate => Undecaprenyl-diphospho-N-acetylmuramoyl--N-acetylglucosamine-L-ala-D-glu-meso-2-6-diaminopimeloyl-D-ala-D-ala  (cytosol)
   Genes: nio:NITINOP_1542 or ala:BFG52_05505 or tex:Teth514_1056 or cpy:Cphy_1337

2. Udp-N-Acetyl-D-Glucosamine:Undecaprenyl-Diphospho-N-Acetylmuramoyl-L-Alanyl-Gamma-D-Glutamyl-Meso-2,6-Diaminopimeloyl-D-Alanyl-D-Alanine 4-Beta-N-Acetylglucosaminlytransferase, EC 2.4.1.227
   Undecaprenyl-diphospho-N-acetylmuramoyl-L-alanyl-D-glutamyl-meso-2-6-diaminopimeloyl-D-alanyl-D-alanine + UDP-N-acetylglucosamine <=> Undecaprenyl-diphospho-N-acetylmuramoyl--N-acetylglucosamine-L-ala-D-glu-meso-2-6-diaminopimeloyl-D-ala-D-ala + UDP  (cytosol)
   Genes: lxy:O159_16300 or ful:C4N20_06445

3. Udp-N-Acetylmuramoyl-L-Alanyl-D-Glutamyl-L-Lysine:Alanyl-D-Alanine Ligase (Adp-Forming), EC 6.3.2.10
   UDP-N-acetylmuramoyl-L-alanyl-D-glutamyl-L-lysine + ATP + Ala-Ala <=> UDP-N-acetylmuramoyl-L-alanyl-D-glutamyl-L-lysyl-D-alanyl-D-alanine + ADP + Phosphate + H+  (cytosol)
   Genes: halk:CUU95_12670 or hmo:HM1_1592 or ful:C4N20_06430 or slac:SKTS_14590

4. Undecaprenyl-diphosphate phosphohydrolase, EC 3.6.1.27
   Bactoprenyl diphosphate + H2O => Undecaprenylphosphate + Phosphate + 2 H+  (cytosol)
   Genes: ful:C4N20_03720 or cbut:ATN24_12305

5. Udpmurac(Oyl-L-Ala-D-Gamma-Glu-L-Lys-D-Ala-D-Ala):Undecaprenyl-Phosphate Phospho-N-Acetylmuramoyl-Pentapeptide-Transferase, EC 2.7.8.13
   UDPMurAc(oyl-L-Ala-D-gamma-Glu-L-Lys-D-Ala-D-Ala) + Undecaprenylphosphate <=> MurAc(oyl-L-Ala-D-gamma-Glu-L-Lys-D-Ala-D-Ala)-diphospho- undecaprenol + UMP  (cytosol)
   Genes: ful:C4N20_06435

6. Udp-N-Acetylmuramoyl-L-Alanyl-Gamma-D-Glutamyl-Meso-2,6-Diaminopimeloyl-D-Alanyl-D-Alanine:Undecaprenyl-Phosphate Phospho-N-Acetylmuramoyl-Pentapeptide-Transferase, EC 2.7.8.13
   Undecaprenylphosphate + UDP-N-acetylmuramoyl-L-alanyl-D-glutamyl-6-carboxy-L-lysyl-D-alanyl- D-alanine <=> UMP + Undecaprenyl-diphospho-N-acetylmuramoyl-L-alanyl-D-glutamyl-meso-2-6-diaminopimeloyl-D-alanyl-D-alanine  (cytosol)
   Genes: ful:C4N20_06435

7. Udp-N-Acetyl-D-Glucosamine:N-Acetyl-Alpha-D-Muramyl(Oyl-L-Ala-Gamma-D-Glu-L-Lys-D-Ala-D-Ala)-Diphosphoundecaprenol 4-Beta-N-Acetylglucosaminlytransferase, EC 2.4.1.227
   MurAc(oyl-L-Ala-D-gamma-Glu-L-Lys-D-Ala-D-Ala)-diphospho- undecaprenol + UDP-N-acetylglucosamine <=> Undecaprenyl-diphospho-N-acetylmuramoyl-(N-acetylglucosamine)-L-alanyl-gamma-D-glutamyl-L-lysyl-D-alanyl-D-alanine + UDP  (cytosol)
   Genes: lxy:O159_16300 or ful:C4N20_06445

Genes: nio:NITINOP_1542, ala:BFG52_05505, tex:Teth514_1056, cpy:Cphy_1337, halk:CUU95_12670, hmo:HM1_1592, ful:C4N20_06430, slac:SKTS_14590, lxy:O159_16300, ful:C4N20_06445, ful:C4N20_03720, cbut:ATN24_12305, ful:C4N20_06435

Subsystem: Peptidoglycan biosynthesis